filtered-Reactions.tbl (DriesClose/Validation-PaRMMoSaHN): detoxification of reactive carbonyls in chloroplasts
Organism: an organism or community that the file does not name
29 reactions and 3 genes.

reaction | equation | compartment | EC | gene rule | PMID
Ethanol:NADP+ oxidoreductase | NADP + Ethanol <-> H+ + NADPH + Acetaldehyde | cytosol | 1.1.1.2 | BPNJPA_10250 | -
Glycerol:NAD+ oxidoreductase | NAD + Glycerol <-> H+ + NADH + D-Glyceraldehyde | cytosol | 1.1.1.1 | BPNJPA_00800 or BPNJPA_09015 or BPNJPA_10250 | -
Glycerol:NADP+ oxidoreductase | NADP + Glycerol <-> H+ + NADPH + D-Glyceraldehyde | cytosol | 1.1.1.2 | BPNJPA_10250 | -
Xylitol:NADP+ oxidoreductase | NADP + Xylitol <-> H+ + NADPH + Xylose | cytosol | 1.1.1.21, 1.1.1.139 | BPNJPA_10250 | -
L-Arabitol:NAD+ 1-oxidoreductase | NAD + L-Lyxitol <-> H+ + NADH + L-Arabinose | cytosol | 1.1.1.21, 1.1.1.139 | BPNJPA_10250 | -
L-Arabitol:NADP+ 1-oxidoreductase | NADP + L-Lyxitol <-> H+ + NADPH + L-Arabinose | cytosol | 1.1.1.21, 1.1.1.139 | BPNJPA_10250 | -
D-Glucitol:NADP+ 1-oxidoreductase | NADP + Sorbitol <-> H+ + D-Glucose + NADPH | cytosol | 1.1.1.21, 1.1.1.139 | BPNJPA_10250 | -
Propane-1,2-diol:NAD+ 1-oxidoreductase | NADP + 1,2-Propanediol <-> H+ + NADPH + Lactaldehyde | cytosol | 1.1.1.21, 1.1.1.139 | BPNJPA_10250 | -
Lactaldehyde:NAD+ 1-oxidoreductase | NAD + Lactaldehyde <-> H+ + NADH + 2-Oxopropanal | cytosol | 1.1.1.21, 1.1.1.139 | BPNJPA_10250 | -
(R)-Lactaldehyde:NAD+ oxidoreductase | NAD + D-Lactaldehyde <-> H+ + NADH + 2-Oxopropanal | cytosol | 1.1.1.21, 1.1.1.139 | BPNJPA_10250 | -
Lactaldehyde:NAD+ 1-oxidoreductase | NAD + L-Lactaldehyde <-> H+ + NADH + 2-Oxopropanal | cytosol | 1.1.1.21, 1.1.1.139 | BPNJPA_10250 | -
indole-3-ethanol:NADP+ oxidoreductase | NADP + Tryptophol <-> H+ + NADPH + Indoleacetaldehyde | cytosol | 1.1.1.2 | BPNJPA_10250 | -
6-Hydroxyhexanoate:NADP+ oxidoreductase | NADP + 6-Hydroxyhexanoate <-> H+ + NADPH + 6-Oxohexanoate | cytosol | 1.1.1.2 | BPNJPA_10250 | -
Alditol:NAD+ 1-oxidoreductase | NAD + Alditol <-> H+ + NADH + Aldose | cytosol | 1.1.1.21, 1.1.1.139 | BPNJPA_10250 | -
Alditol:NADP+ 1-oxidoreductase | NADP + Alditol <-> H+ + NADPH + Aldose | cytosol | 1.1.1.21, 1.1.1.139 | BPNJPA_10250 | -
galactitol:NAD+ 1-oxidoreductase | H+ + NADH + Galactose <-> NAD + Dulcose | cytosol | 1.1.1.21, 1.1.1.139 | BPNJPA_10250 | -
galactitol:NADP+ 1-oxidoreductase | H+ + NADPH + Galactose <-> NADP + Dulcose | cytosol | 1.1.1.21, 1.1.1.139 | BPNJPA_10250 | -
galactitol:NAD+ 1-oxidoreductase | H+ + NADH + beta D-Galactose <-> NAD + Dulcose | cytosol | 1.1.1.21, 1.1.1.139 | BPNJPA_10250 | -
galactitol:NAD+ 1-oxidoreductase | H+ + NADH + alpha-D-Galactose <-> NAD + Dulcose | cytosol | 1.1.1.21, 1.1.1.139 | BPNJPA_10250 | -
galactitol:NADP+ 1-oxidoreductase | H+ + NADPH + beta D-Galactose <-> NADP + Dulcose | cytosol | 1.1.1.21, 1.1.1.139 | BPNJPA_10250 | -
galactitol:NADP+ 1-oxidoreductase | H+ + NADPH + alpha-D-Galactose <-> NADP + Dulcose | cytosol | 1.1.1.21, 1.1.1.139 | BPNJPA_10250 | -
xylitol:NADP+ oxidoreductase | NADP + Xylitol <-> H+ + NADPH + alpha-D-Xylose | cytosol | 1.1.1.21, 1.1.1.139 | BPNJPA_10250 | -
xylitol:NADP+ oxidoreductase | NADP + Xylitol <-> H+ + NADPH + beta-D-Xylose | cytosol | 1.1.1.21, 1.1.1.139 | BPNJPA_10250 | -
L-Arabitol:NAD+ 1-oxidoreductase | NAD + L-Lyxitol <-> H+ + NADH + beta-L-Arabinose | cytosol | 1.1.1.21, 1.1.1.139 | BPNJPA_10250 | -
L-Arabitol:NADP+ 1-oxidoreductase | NADP + L-Lyxitol <-> H+ + NADPH + beta-L-Arabinose | cytosol | 1.1.1.21, 1.1.1.139 | BPNJPA_10250 | -
L-Arabitol:NAD+ 1-oxidoreductase | NAD + L-Lyxitol <-> H+ + NADH + alpha-L-Arabinose | cytosol | 1.1.1.21, 1.1.1.139 | BPNJPA_10250 | -
L-Arabitol:NADP+ 1-oxidoreductase | NADP + L-Lyxitol <-> H+ + NADPH + alpha-L-Arabinose | cytosol | 1.1.1.21, 1.1.1.139 | BPNJPA_10250 | -
Propane-1,2-diol:NAD+ 1-oxidoreductase | NADP + (2S)-propane-1,2-diol <-> H+ + NADPH + L-Lactaldehyde | cytosol | 1.1.1.21, 1.1.1.139 | BPNJPA_10250 | -
Propane-1,2-diol:NAD+ 1-oxidoreductase | NADP + (R)-1,2-Propanediol <-> H+ + NADPH + D-Lactaldehyde | cytosol | 1.1.1.21, 1.1.1.139 | BPNJPA_10250 | -